# Biosynthesis of amino acids - Geotrypetes seraphini (Gaboon caecilian)
KEGG pathway gsh01230
Organism: Geotrypetes seraphini (Gaboon caecilian) (Eukaryotes > Animals > Amphibians > Gymnophiona)
Genes are placed on KEGG's reference pathway by orthology. The organism may not use every step.
Class: Pathway map

This map presents a modular architecture of the biosynthesis pathways of twenty amino acids, which may be viewed as consisting of the core part and its extensions. The core part is the KEGG module for conversion of three-carbon compounds from glyceraldehyde-3P to pyruvate, together with the pathways around serine and glycine. This KEGG module is the most conserved one in the KEGG MODULE database and is found in almost all the completely sequenced genomes. The extensions are the pathways containing the reaction modules RM001, RM033, RM032, and RM002 for biosynthesis of branched-chain amino acids (left) and basic amino acids (bottom), and the pathways for biosynthesis of histidine and aromatic amino acids (top right). It is interesting to note that the so-called essential amino acids that cannot be synthesized in human and other organisms generally appear in these extensions. Furthermore, the bottom extension of basic amino acids appears to be most divergent containing multiple pathways for lysine biosynthesis and multiple gene sets for arginine biosynthesis.

## Glycolysis, core module involving three-carbon compounds (module M00002, complete in this genome)
1. Glycerone phosphate <=> D-Glyceraldehyde 3-phosphate. D-Glyceraldehyde 3-phosphate <=> Glycerone phosphate (R01015, EC 5.3.1.1). Catalysed by triosephosphate isomerase (TIM): TPI1 (117350144).
2. D-Glyceraldehyde 3-phosphate <=> 3-Phospho-D-glyceroyl phosphate. D-Glyceraldehyde 3-phosphate + Orthophosphate + NAD+ <=> 3-Phospho-D-glyceroyl phosphate + NADH + H+ (R01061, EC 1.2.1.12). Catalysed by glyceraldehyde 3-phosphate dehydrogenase (phosphorylating): GAPDH (117349990).
3. 3-Phospho-D-glyceroyl phosphate <=> 3-Phospho-D-glycerate. ATP + 3-Phospho-D-glycerate <=> ADP + 3-Phospho-D-glyceroyl phosphate (R01512, EC 2.7.2.3). Catalysed by phosphoglycerate kinase: PGK1 (117361312).
4. 3-Phospho-D-glycerate <=> 2-Phospho-D-glycerate. 2-Phospho-D-glycerate <=> 3-Phospho-D-glycerate (R01518, EC 5.4.2.11). Catalysed by 2,3-bisphosphoglycerate-dependent phosphoglycerate mutase: PGAM1 (117359912), PGAM2 (117363097).
5. 2-Phospho-D-glycerate <=> Phosphoenolpyruvate. 2-Phospho-D-glycerate <=> Phosphoenolpyruvate + H2O (R00658, EC 4.2.1.11). Catalysed by enolase 1/2/3: ENO1 (117349165), ENO2 (117350142), ENO3 (117350209); enolase 4: ENO4 (117359813).
6. Phosphoenolpyruvate => Pyruvate. ATP + Pyruvate <=> ADP + Phosphoenolpyruvate (R00200, EC 2.7.1.40). Catalysed by pyruvate kinase: PKM (117348287); pyruvate kinase isozymes R/L: PKLR (117350192).

## Urea cycle (module M00029, complete in this genome)
1. Ammonia => Carbamoyl phosphate. 2 ATP + Ammonia + CO2 + H2O <=> 2 ADP + Orthophosphate + Carbamoyl phosphate (R00149, EC 6.3.4.16). Catalysed by carbamoyl-phosphate synthase (ammonia): CPS1 (117361602).
2. Carbamoyl phosphate + L-Ornithine => L-Citrulline. Carbamoyl phosphate + L-Ornithine <=> Orthophosphate + L-Citrulline (R01398, EC 2.1.3.3). Catalysed by ornithine carbamoyltransferase: OTC (117362682).
3. L-Citrulline + L-Aspartate => N-(L-Arginino)succinate. ATP + L-Citrulline + L-Aspartate <=> AMP + Diphosphate + N-(L-Arginino)succinate (R01954, EC 6.3.4.5). Catalysed by argininosuccinate synthase: ASS1 (117368242).
4. N-(L-Arginino)succinate => L-Arginine + Fumarate. N-(L-Arginino)succinate <=> Fumarate + L-Arginine (R01086, EC 4.3.2.1). Catalysed by argininosuccinate lyase: ASL (117349257).
5. L-Arginine => L-Ornithine + Urea. L-Arginine + H2O <=> L-Ornithine + Urea (R00551, EC 3.5.3.1). Catalysed by arginase: ARG1 (117356336), ARG2 (117363785).

## Pentose phosphate pathway, non-oxidative phase, fructose-6P => ribose-5P (module M00007, complete in this genome)
1. D-Fructose 6-phosphate + D-Glyceraldehyde 3-phosphate <=> D-Erythrose 4-phosphate + D-Xylulose 5-phosphate (R01067, EC 2.2.1.1). Catalysed by transketolase: TKTL1 (117349176), TKT (117351208).
2. D-Erythrose 4-phosphate + D-Fructose 6-phosphate <=> Sedoheptulose 7-phosphate + D-Glyceraldehyde 3-phosphate. Sedoheptulose 7-phosphate + D-Glyceraldehyde 3-phosphate <=> D-Erythrose 4-phosphate + D-Fructose 6-phosphate (R08575, EC 2.2.1.2). Catalysed by transaldolase: TALDO1 (117352307).
3. Sedoheptulose 7-phosphate + D-Glyceraldehyde 3-phosphate <=> D-Ribose 5-phosphate + D-Xylulose 5-phosphate (R01641, EC 2.2.1.1). Catalysed by transketolase: TKTL1, TKT.
4. D-Xylulose 5-phosphate <=> D-Ribulose 5-phosphate. D-Ribulose 5-phosphate <=> D-Xylulose 5-phosphate (R01529, EC 5.1.3.1). Catalysed by ribulose-phosphate 3-epimerase: RPE (117360472).
5. D-Ribulose 5-phosphate <=> D-Ribose 5-phosphate. D-Ribose 5-phosphate <=> D-Ribulose 5-phosphate (R01056, EC 5.3.1.6). Catalysed by ribose 5-phosphate isomerase A: RPIA (117363858).

## Citrate cycle, first carbon oxidation, oxaloacetate => 2-oxoglutarate (module M00010, complete in this genome)
1. Oxaloacetate + Acetyl-CoA => Citrate. Citrate + CoA <=> Acetyl-CoA + H2O + Oxaloacetate (R00351, EC 2.3.3.1). Catalysed by citrate synthase: CS (117357421).
2. Citrate => Isocitrate. Citrate <=> cis-Aconitate + H2O (R01325, EC 4.2.1.3). Catalysed by aconitate hydratase: ACO1 (117348344), ACO2 (117353447). Then: Isocitrate <=> cis-Aconitate + H2O (R01900, EC 4.2.1.3). Catalysed by aconitate hydratase: ACO1, ACO2. Alternatively: Citrate <=> Isocitrate (R01324, EC 4.2.1.3). Catalysed by aconitate hydratase: ACO1, ACO2.
3. Isocitrate => 2-Oxoglutarate. Isocitrate + NADP+ <=> Oxalosuccinate + NADPH + H+ (R01899, EC 1.1.1.42). Catalysed by isocitrate dehydrogenase: IDH2 (117348274), IDH1 (117361113). Then: Oxalosuccinate <=> 2-Oxoglutarate + CO2 (R00268, EC 1.1.1.42). Catalysed by isocitrate dehydrogenase: IDH2, IDH1. Alternatively: Isocitrate + NADP+ <=> 2-Oxoglutarate + CO2 + NADPH + H+ (R00267, EC 1.1.1.42). Catalysed by isocitrate dehydrogenase: IDH2, IDH1. Alternatively: Isocitrate + NAD+ <=> 2-Oxoglutarate + CO2 + NADH + H+ (R00709, EC 1.1.1.41). Catalysed by isocitrate dehydrogenase (NAD+): IDH3A (117348342), IDH3G (117348548), IDH3B (117364732).

## Serine biosynthesis, glycerate-3P => serine (module M00020, complete in this genome)
1. 3-Phospho-D-glycerate <=> 3-Phosphonooxypyruvate. 3-Phospho-D-glycerate + NAD+ <=> 3-Phosphonooxypyruvate + NADH + H+ (R01513, EC 1.1.1.95). Catalysed by D-3-phosphoglycerate dehydrogenase / 2-oxoglutarate reductase: PHGDH (117361486).
2. 3-Phosphonooxypyruvate <=> O-Phospho-L-serine. O-Phospho-L-serine + 2-Oxoglutarate <=> 3-Phosphonooxypyruvate + L-Glutamate (R04173, EC 2.6.1.52). Catalysed by phosphoserine aminotransferase: PSAT1 (117366735).
3. O-Phospho-L-serine => L-Serine. O-Phospho-L-serine + H2O <=> L-Serine + Orthophosphate (R00582, EC 3.1.3.3). Catalysed by phosphoserine phosphatase: PSPH (117349324).

## Proline biosynthesis, glutamate => proline (module M00015, complete in this genome)
1. L-Glutamate => L-Glutamyl 5-phosphate. ATP + L-Glutamate <=> ADP + L-Glutamyl 5-phosphate (R00239, EC 2.7.2.11). Catalysed by delta-1-pyrroline-5-carboxylate synthetase: ALDH18A1 (117359526).
2. L-Glutamyl 5-phosphate => L-Glutamate 5-semialdehyde. L-Glutamate 5-semialdehyde + Orthophosphate + NADP+ <=> L-Glutamyl 5-phosphate + NADPH + H+ (R03313, EC 1.2.1.41). Catalysed by delta-1-pyrroline-5-carboxylate synthetase: ALDH18A1.
3. L-Glutamate 5-semialdehyde => (S)-1-Pyrroline-5-carboxylate. L-Glutamate 5-semialdehyde <=> (S)-1-Pyrroline-5-carboxylate + H2O (R03314). Non-enzymatic.
4. (S)-1-Pyrroline-5-carboxylate => L-Proline. L-Proline + NADP+ <=> (S)-1-Pyrroline-5-carboxylate + NADPH + H+ (R01251, EC 1.5.1.2). Catalysed by pyrroline-5-carboxylate reductase: 117348842, PYCR3 (117355214).

## Cysteine biosynthesis, homocysteine + serine => cysteine (module M00338, complete in this genome)
1. L-Serine + L-Homocysteine => L-Cystathionine. L-Serine + L-Homocysteine <=> L-Cystathionine + H2O (R01290, EC 4.2.1.22). Catalysed by cystathionine beta-synthase: CBS (117359439).
2. L-Cystathionine => L-Cysteine. L-Cystathionine + H2O <=> L-Cysteine + Ammonia + 2-Oxobutanoate (R01001, EC 4.4.1.1). Catalysed by cystathionine gamma-lyase: CTH (117346940).

## Further reactions
3-Methyl-2-oxobutanoic acid <=> L-Valine. L-Valine + 2-Oxoglutarate <=> 3-Methyl-2-oxobutanoic acid + L-Glutamate (R01214, EC 2.6.1.42). Catalysed by branched-chain amino acid aminotransferase: BCAT1 (117364342), BCAT2 (117367520).
(S)-3-Methyl-2-oxopentanoic acid <=> L-Isoleucine. L-Isoleucine + 2-Oxoglutarate <=> (S)-3-Methyl-2-oxopentanoic acid + L-Glutamate (R02199, EC 2.6.1.42). Catalysed by branched-chain amino acid aminotransferase: BCAT1, BCAT2.
L-Homocysteine => L-Methionine. 5-Methyltetrahydrofolate + L-Homocysteine <=> Tetrahydrofolate + L-Methionine (R00946, EC 2.1.1.13). Catalysed by 5-methyltetrahydrofolate--homocysteine methyltransferase: MTR (117356505).
L-Glutamate => N-Acetyl-L-glutamate. Acetyl-CoA + L-Glutamate <=> CoA + N-Acetyl-L-glutamate (R00259, EC 2.3.1.1). Catalysed by N-acetylglutamate synthase: NAGS (117347677).
L-Threonine => 2-Oxobutanoate. L-Threonine <=> 2-Oxobutanoate + Ammonia (R00996, EC 4.3.1.19). Catalysed by L-serine/L-threonine ammonia-lyase: SDS (117365601), SDSL (117365750).
L-Methionine => S-Adenosyl-L-methionine. Orthophosphate + Diphosphate + S-Adenosyl-L-methionine <=> ATP + L-Methionine + H2O (R00177, EC 2.5.1.6). Catalysed by S-adenosylmethionine synthetase: MAT2B (117351890), MAT1A (117360063), MAT2A (117362611).
N-Acetylornithine => L-Ornithine. N-Acetylornithine + H2O <=> Acetate + L-Ornithine (R00669, EC 3.5.1.14). Catalysed by aminoacylase: ACY1 (117351172).
D-Fructose 6-phosphate <=> D-Fructose 1,6-bisphosphate. ATP + D-Fructose 6-phosphate <=> ADP + D-Fructose 1,6-bisphosphate (R00756, EC 2.7.1.11). Catalysed by 6-phosphofructokinase 1: PFKP (117354291), 117356327.
D-Fructose 1,6-bisphosphate <=> D-Glyceraldehyde 3-phosphate. D-Fructose 1,6-bisphosphate <=> Glycerone phosphate + D-Glyceraldehyde 3-phosphate (R01068, EC 4.1.2.13). Catalysed by fructose-bisphosphate aldolase, class I: ALDOB (117348573), ALDOC (117348734), ALDOA (117360833).
Phenylpyruvate => L-Phenylalanine. L-Phenylalanine + 2-Oxoglutarate <=> Phenylpyruvate + L-Glutamate (R00694, EC 2.6.1.1). Catalysed by aspartate aminotransferase, cytoplasmic: GOT1 (117359949), GOT1L1 (117362948); aspartate aminotransferase, mitochondrial: GOT2 (117359366).
3-(4-Hydroxyphenyl)pyruvate => L-Tyrosine. L-Tyrosine + 2-Oxoglutarate <=> 3-(4-Hydroxyphenyl)pyruvate + L-Glutamate (R00734, EC 2.6.1.1). Catalysed by aspartate aminotransferase, cytoplasmic: GOT1, GOT1L1; aspartate aminotransferase, mitochondrial: GOT2.
D-Ribose 5-phosphate => 5-Phospho-alpha-D-ribose 1-diphosphate. ATP + D-Ribose 5-phosphate <=> AMP + 5-Phospho-alpha-D-ribose 1-diphosphate (R01049, EC 2.7.6.1). Catalysed by ribose-phosphate pyrophosphokinase: PRPS1 (117360843), PRPS2 (117362809).
Pyruvate => Oxaloacetate. ATP + Pyruvate + HCO3- <=> ADP + Orthophosphate + Oxaloacetate (R00344, EC 6.4.1.1). Catalysed by pyruvate carboxylase: PC (117364751).
L-Aspartate <=> Oxaloacetate. L-Aspartate + 2-Oxoglutarate <=> Oxaloacetate + L-Glutamate (R00355, EC 2.6.1.1). Catalysed by aspartate aminotransferase, cytoplasmic: GOT1, GOT1L1; aspartate aminotransferase, mitochondrial: GOT2.
L-Aspartate => L-Asparagine. ATP + L-Aspartate + L-Glutamine + H2O <=> AMP + Diphosphate + L-Asparagine + L-Glutamate (R00578, EC 6.3.5.4). Catalysed by asparagine synthase (glutamine-hydrolysing): ASNS (117354127).
L-Glutamate => L-Glutamine. ATP + L-Glutamate + Ammonia <=> ADP + Orthophosphate + L-Glutamine (R00253, EC 6.3.1.2). Catalysed by glutamine synthetase: 117346812, 117346900, 117368423.
Glycine <=> L-Serine. 5,10-Methylenetetrahydrofolate + Glycine + H2O <=> Tetrahydrofolate + L-Serine (R00945, EC 2.1.2.1). Catalysed by glycine hydroxymethyltransferase: SHMT1 (117345738), SHMT2 (117358262).
L-Serine => Pyruvate. L-Serine <=> Pyruvate + Ammonia (R00220, EC 4.3.1.17, 4.3.1.19). Catalysed by L-serine/L-threonine ammonia-lyase: SDS, SDSL.
2-Oxoglutarate <=> L-Glutamate. L-Alanine + 2-Oxoglutarate <=> Pyruvate + L-Glutamate (R00258, EC 2.6.1.2). Catalysed by alanine transaminase: 117355295, 117355981, GPT2 (117359543).
(S)-1-Pyrroline-5-carboxylate => L-Proline. L-Proline + NAD+ <=> (S)-1-Pyrroline-5-carboxylate + NADH + H+ (R01248, EC 1.5.1.2). Catalysed by pyrroline-5-carboxylate reductase: 117348842, PYCR3.
L-Phenylalanine => L-Tyrosine. Tetrahydrobiopterin + L-Phenylalanine + Oxygen <=> Dihydrobiopterin + L-Tyrosine + H2O (R01795, EC 1.14.16.1). Catalysed by phenylalanine-4-hydroxylase: PAH (117364378).
L-Leucine <=> 4-Methyl-2-oxopentanoate. L-Leucine + 2-Oxoglutarate <=> 4-Methyl-2-oxopentanoate + L-Glutamate (R01090, EC 2.6.1.42). Catalysed by branched-chain amino acid aminotransferase: BCAT1, BCAT2.

## Modules complete in this genome
Serine biosynthesis, glycerate-3P => serine (M00020)
Urea cycle (M00029)
Cysteine biosynthesis, homocysteine + serine => cysteine (M00338)
Citrate cycle, first carbon oxidation, oxaloacetate => 2-oxoglutarate (M00010)
Glycolysis, core module involving three-carbon compounds (M00002)
PRPP biosynthesis, ribose-5P => PRPP (M00005)
Pentose phosphate pathway, non-oxidative phase, fructose-6P => ribose-5P (M00007)
Proline biosynthesis, glutamate => proline (M00015)
Arginine biosynthesis, ornithine => arginine (M00844)
